Transport [c, er] in Saccharomyces cerevisiae S288C
Subsystem of Model Exported from COBRA Toolbox (hongzhonglu/yeast_GEM_multi_omics_analysis), a genome-scale metabolic model of Saccharomyces cerevisiae S288C. It holds 26 reactions and 2 genes.

1. 1D-myo-inositol 1-phosphate transport (r_1562)
   1D-myo-inositol 1-phosphate (s_0127) ⇌ 1D-myo-inositol 1-phosphate (s_0126)  (cytoplasm)

2. ADP transport (r_1645)
   ADP (s_0394) ⇌ ADP (s_0395)  (cytoplasm)

3. ATP transport (r_1661)
   ATP (s_0434) ⇌ ATP (s_0435)  (cytoplasm)

4. CO2 transport (r_1691)
   CO2 (s_0456) ⇌ CO2 (s_0457)  (cytoplasm)

5. coenzyme A transport (r_1698)
   CoA (s_0529) ⇌ CoA (s_0530)  (cytoplasm)

6. dolichol phosphate transport (r_1748)
   dolichyl phosphate (s_0645) ⇌ dolichyl phosphate (s_0646)  (cytoplasm)

7. ergosta-5,6,22,24,(28)-tetraen-3beta-ol transport (r_1754)
   ergosta-5,7,22,24(28)-tetraen-3beta-ol (s_0662) ⇌ ergosta-5,7,22,24(28)-tetraen-3beta-ol (s_0663)  (cytoplasm)

8. ergosterol transport (r_1758)
   ergosterol (s_0667) ⇌ ergosterol (s_0666)  (cytoplasm)

9. H+ diffusion (r_1825)
   H+ (s_0794) ⇌ H+ (s_0795)  (cytoplasm)

10. hexacosanoyl-CoA transport (r_1833)
   hexacosanoyl-CoA (s_0816) ⇌ hexacosanoyl-CoA (s_0817)  (cytoplasm)

11. mannan transport (r_1932)
   mannan (s_1107) ⇌ mannan (s_1108)  (cytoplasm)

12. NADP(+) transport (r_1963)
   NADP(+) (s_1207) ⇌ NADP(+) (s_1208)  (cytoplasm)

13. NADPH transport (r_1964)
   NADPH (s_1212) ⇌ NADPH (s_1213)  (cytoplasm)

14. O2 transport (r_1977)
   oxygen (s_1275) ⇌ oxygen (s_1276)  (cytoplasm)

15. palmitoyl-CoA transport (r_1995)
   palmitoyl-CoA (s_1302) ⇌ palmitoyl-CoA (s_1303)  (cytoplasm)

16. squalene transport (r_2053)
   squalene (s_1447) ⇌ squalene (s_1448)  (cytoplasm)

17. squalene-2,3-epoxide transport (r_2054)
   (S)-2,3-epoxysqualene (s_0038) ⇌ (S)-2,3-epoxysqualene (s_0037)  (cytoplasm)

18. tetracosanoyl-CoA transport (r_2063)
   tetracosanoyl-CoA (s_1479) ⇌ tetracosanoyl-CoA (s_1480)  (cytoplasm)

19. water diffusion (r_2094)
   H2O (s_0803) ⇌ H2O (s_0804)  (cytoplasm)
   Genes: AQY2 or AQY1

20. long-chain base transport (r_4055)
   long-chain base backbone (s_3726) → long-chain base backbone (s_3727)  (cytoplasm)
   Note: pseudo-reaction part of the SLIMEr formalism (PR #112); units in mg/gDWh

21. long-chain base phosphate transport (r_4056)
   long-chain base phosphate backbone (s_3728) → long-chain base phosphate backbone (s_3729)  (cytoplasm)
   Note: pseudo-reaction part of the SLIMEr formalism (PR #112); units in mg/gDWh

22. acetate transport (r_4602)
   acetate (s_0362) ⇌ acetate (s_0363)  (cytoplasm)

23. O-phosphoethanolamine transport (r_4606)
   H+ (s_0794) + O-phosphoethanolamine (s_1239) ⇌ H+ (s_0795) + O-phosphoethanolamine (s_1240)  (cytoplasm)

24. UMP transport (r_4616)
   UMP (s_1545) ⇌ UMP (s_3781)  (cytoplasm)

25. glutathione transport (r_4618)
   glutathione (s_0750) ⇌ glutathione (s_3831)  (cytoplasm)

26. UDP-D-glucose transport (r_4627)
   UDP-D-glucose (s_1543) ⇌ UDP-D-glucose (s_4015)  (cytoplasm)